SRR9206395.asm1 (Gibbons-Lab/2021_microbiome_course_data): Butanoate metabolism
Organism: an organism or community that the file does not name
17 reactions and 16 genes.
The model file names no subsystems; reactions are grouped by the subsystem or pathway that their identifiers have in BiGG, VMH, KEGG or MetaCyc, so a group may be only a fragment of its pathway.

- Acetaldehyde + Acetyl-CoA + H+ + NADH ⇌ S-acetoin + CoA + NAD+ in the cytosol. AAAN, encoded by k141_53_83 and k141_53_86.
- Butanol + NADP+ → Butanal + H+ + NADPH in the cytosol. Alcohol dehydrogenase (butanol) NADP depnedent (EC 1.1.1.-, 1.1.1.1, 1.1.1.188, 1.1.1.2, 1.1.1.21), encoded by k141_17_85.
- Butanal + H+ + NADH ⇌ 1-Butanol + NAD+ in the cytosol. Butanol synthase (EC 1.1.1.-), encoded by k141_17_161 or k141_17_85 or k141_25_14 or k141_39_254 or k141_49_28.
- Butanal + H+ + NADPH → 1-Butanol + NADP+ in the cytosol. Butanol synthase (NADPH) (EC 1.1.1.-, 1.1.1.1, 1.1.1.188, 1.1.1.2, 1.1.1.21), encoded by k141_17_85 or k141_25_14.
- (R)-3-Hydroxybutanoate + NAD+ ⇌ Acetoacetate + H+ + NADH in the cytosol. 3-HYDROXYBUTYRATE-DEHYDROGENASE-RXN (EC 1.1.1.30), encoded by k141_40_340.
- R R 2 3 Butanediol + NAD+ ⇌ R Acetoin + H+ + NADH in the cytosol. R R  butanediol dehydrogenase (EC 1.1.1.4), encoded by k141_28_199 or k141_40_340.
- R Acetoin + NAD+ → Diacetyl + H+ + NADH in the cytosol. Acetoin dehydrogenase (EC 1.1.1.303), encoded by k141_40_340.
- Diacetyl + NADH + H+ → R Acetoin + NAD+ in the cytosol. ACTD_1, encoded by k141_62_27.
- R Acetoin + NADP+ → Diacetyl + H+ + NADPH in the cytosol. Acetoin dehydrogenase, encoded by k141_40_340.
- Diacetyl + NADH + H+ → S-acetoin + NAD+ in the cytosol. SAOR, encoded by k141_62_27.
- ATP + Butyrate (n-C4:0) ⇌ ADP + Butanoyl phosphate in the cytosol. Butyrate kinase (EC 2.7.2.7), encoded by k141_4_3.
- Butanoyl-CoA + Phosphate ⇌ Butanoyl phosphate + CoA in the cytosol. Phosphate butyryltransferase (EC 2.3.1.19), encoded by k141_25_317 or k141_4_4.
- CO2 + H2O ⇌ H+ + Bicarbonate in the cytosol. HCO3 equilibration reaction (EC 4.2.1.1), encoded by k141_10_74 or k141_34_331 (can also be spontaneous).
- Crotonoyl-CoA + H+ + NADPH → Butanoyl-CoA + NADP+ in the cytosol. T2ECR, encoded by k141_35_34.
- Butanoyl-CoA + H+ + NADPH → Butanal + CoA + NADP+ in the cytosol. BNOCA, encoded by k141_17_85 or k141_25_14.
- Butanoyl-CoA + H+ + NADH → Butanal + CoA + NAD+ in the cytosol. Butyryl-coA reductase (NADH) (EC 1.2.1.10, 1.2.1.57, 1.2.1.87), encoded by k141_17_85 or k141_25_14.
- 4 H+ + Vinylacetyl-CoA ⇌ Crotonyl-CoA in the cytosol. VACOAI_2, no gene assigned.

Genes: k141_53_83, k141_53_86, k141_40_340, k141_62_27, k141_17_85, k141_25_14, k141_28_199, k141_17_161, k141_39_254, k141_49_28, k141_4_3, k141_10_74, k141_34_331, k141_25_317, k141_4_4, k141_35_34